Reactions with no subsystem in Escherichia coli 0 1304
Subsystem of AGORA2 Escherichia coli 0 1304, a genome-scale metabolic model of Escherichia coli 0 1304, version 2.01. It holds 39 reactions and 21 genes.

reaction | equation | compartment | EC | gene rule | PMID
ATP synthase (four protons for one ATP), periplasmatic | ADP [cytosol] + 4 H+ [periplasm] + phosphate [cytosol] → ATP [cytosol] + H2O [cytosol] + 3 H+ [cytosol] | several | - | - | -
cytochrome oxidase bd (ubiquinol-8: 2 protons), periplasmatic | 2 H+ [cytosol] + 0.5 O2 [cytosol] + Ubiquinol-8 [cytosol] → H2O [cytosol] + 2 H+ [periplasm] + Ubiquinone-8 [cytosol] | several | - | - | -
formate dehydrogenase (quinone-8: 2 protons), periplasmatic | Formate [cytosol] + 3 H+ [cytosol] + Ubiquinone-8 [cytosol] → CO2 [cytosol] + 2 H+ [periplasm] + Ubiquinol-8 [cytosol] | several | - | - | -
FMNH2-dependent monooxygenase | Reduced FMN + Isethionic acid + O2 → FMN + glycolaldehyde + H2O + H+ + Sulfite | cytosol | 1.14.14.5 | BD88_RS19910 or WP_000055981.1 | -
FMNH2-dependent monooxygenase (methanesulfonate) | Reduced FMN + methanesulfonate + O2 → formaldehyde + FMN + H2O + H+ + Sulfite | cytosol | 1.14.14.34, 1.14.14.5, 1.14.14. | WP_000055981.1 or BD88_RS19910 | -
FMNH2-dependent monooxygenase (ethanesulfonate) | ethanesulfonate + Reduced FMN + O2 → Acetaldehyde + FMN + H2O + H+ + Sulfite | cytosol | - | BD88_RS19910 or WP_000055981.1 | -
FMNH2-dependent monooxygenase (butanesulfonate) | butanesulfonate + Reduced FMN + O2 → Butanal + FMN + H2O + H+ + Sulfite | cytosol | 1.14.14.5 | BD88_RS19910 or WP_000055981.1 | -
FMN-dependent monooxygenase (hexanesulfonate) | Reduced FMN + hexanesulfonate + O2 → FMN + H2O + H+ + hexanal + Sulfite | cytosol | - | BD88_RS19910 or WP_000055981.1 | -
FMNH2-dependent monooxygenase (sulfoacetate) | Reduced FMN + O2 + sulfoacetate → FMN + glyoxylate + H2O + H+ + Sulfite | cytosol | - | BD88_RS19910 or WP_000055981.1 | -
Fe2 NAD oxidoreductase | 2 Fe2+ + H+ + NAD+ ⇌ 2 Fe3+ + NADH | cytosol | - | BD88_RS20540 | -
bio1 | 0.0079397 10-Formyltetrahydrofolate + 0.0079397 2-Demethylmenaquinone 8 + 0.0079397 5-Methyltetrahydrofolate + 0.0079397 acyl carrier protein + 0.0018061 Peptidoglycan polymer (n subunits) + 0.0079397 Adenosylcobalamin + 0.26756 L-alanine + 0.0079397 S-Adenosyl-L-methionine + 0.1934 L-arginine + 0.14833 L-asparagine + 0.14833 L-aspartate + 41.2914 ATP + 0.0079397 calcium(2+) + 0.0079397 Chloride + 0.0085871 cardiolipin (tetraoctadecanoyl, n-C18:0) + 0.0085871 cardiolipin (14-methyl-hexadecanoyl, anteiso-C17) + 0.0085871 cardiolipin (15-methyl-hexadecanoyl, iso-C17) + 0.0079397 CoA + 0.0079397 Co2+ + 0.025039 core oligosaccharide lipid A + 0.026124 CTP + 0.0079397 Cu2+ + 0.056954 L-cysteine + 0.013356 dATP + 0.013517 dCTP + 0.013517 dGTP + DNA replication + 0.013356 dTTP + 0.0079397 FAD + 0.0079397 Fe2+ + 0.0079397 Fe3+ + 0.261 L-glutamine + 0.261 L-glutamate + 0.40933 Glycine + 0.0079397 Reduced glutathione + 0.042403 GTP + 41.257 H+ + 0.081948 L-histidine + 0.27043 L-isoleucine + 0.0079397 potassium + 0.02504 KDO(2)-lipid IV(A) with laurate + 0.34746 L-leucine + 0.3237 L-lysine + 0.1135 L-methionine + 0.0079397 magnesium + 0.0079397 Mn2+ + 0.0079397 Menaquinone 8 + 0.0079397 NAD+ + 0.0079397 NADP+ + 0.0085871 phosphatidylethanolamine (dioctadecanoyl, n-C18:0) + 0.0085871 Phosphatidylethanolamine (14-methyl-hexadecanoyl, anteiso-C17) + 0.0085871 Phosphatidylethanolamine (15-methyl-hexadecanoyl, iso-C17) + 0.0085871 Phosphatidylglycerol (dioctadecanoyl, n-C18:0) + 0.0085871 Phosphatidylglycerol (14-methyl-hexadecanoyl, anteiso-C17) + 0.0085871 Phosphatidylglycerol (15-methyl-hexadecanoyl, iso-C17) + 0.17619 L-phenylalanine + 0.0079397 Protoheme + 0.16103 L-proline + Protein biosynthesis + 0.0079397 Putrescine + 0.0079397 Pyridoxal 5-phosphate + 0.0079397 Ubiquinone-8 + 0.0079397 Riboflavin + RNA transcription + 0.21675 L-serine + 0.0079397 Siroheme + 0.0079397 sulfate + 0.0079397 Spermidine + 0.0079397 5,6,7,8-Tetrahydrofolate + 0.0079397 Thiamine diphosphate + 0.18684 L-threonine + 0.054496 L-tryptophan + 0.11104 L-tyrosine + 0.0018061 Undecaprenyl diphosphate + 0.028225 UTP + 0.30772 L-valine + 0.0079397 Zinc → 0.0072242 Peptidoglycan polymer (n-1 subunits) + 41.257 ADP + 0.0079397 apoprotein + Produced biomass + 0.0079397 Cobinamide + 0.0079397 5,6-Dimethylbenzimidazole + 45.354 H2O + 41.2491 phosphate + 0.18489 Diphosphate | cytosol | - | - | -
flavin reductase (NAD) | H+ + NADH + Riboflavin → NAD+ + Reduced riboflavin | cytosol | 1.5.1.36, 1.5.1.41 | BD88_RS22075 | -
frdo | Reduced ferredoxin + NADP+ → Oxidized ferredoxin + H+ + NADPH | cytosol | 1.18.1.2 | WP_001287046.1 or BD88_RS02170 or WP_000796310.1 | -
hydrogen:ferredoxin oxidoreductase | Reduced ferredoxin → Oxidized ferredoxin + Hydrogen | cytosol | 1.12.7.2 | - | -
hydrogenase (ubiquinone-8: 2 protons), periplasmatic | Hydrogen [cytosol] + 2 H+ [cytosol] + Ubiquinone-8 [cytosol] → 2 H+ [periplasm] + Ubiquinol-8 [cytosol] | several | - | - | -
Hydrogenase (menaquinone8: 2 protons), periplasmatic | Hydrogen [cytosol] + 2 H+ [cytosol] + Menaquinone 8 [cytosol] → 2 H+ [periplasm] + Menaquinol 8 [cytosol] | several | - | - | -
Cytochrome oxidase, proton pump (Menaquinol), periplasmatic | 4 H+ [cytosol] + Menaquinol 8 [cytosol] + 0.5 O2 [cytosol] → H2O [cytosol] + 4 H+ [periplasm] + Menaquinone 8 [cytosol] | several | - | - | -
NADH dehydrogenase (menaquinone-8 & 0 protons) | H+ + Menaquinone 8 + NADH → Menaquinol 8 + NAD+ | cytosol | 1.6.5.3 | BD88_RS18175 or WP_001301763.1 | -
cytochrome oxidase bd (menaquinol-8: 2 protons), periplasmatic | 2 H+ [cytosol] + Menaquinol 8 [cytosol] + 0.5 O2 [cytosol] → H2O [cytosol] + 2 H+ [periplasm] + Menaquinone 8 [cytosol] | several | - | - | -
Dimethyl sulfoxide reductase (Menaquinol 8) | Dimethyl sulfoxide + Menaquinol 8 → Dimethyl sulfide + H2O + Menaquinone 8 | cytosol | 1.8.5.3 | (BD88_RS20095 or BD88_RS09315) and (BD88_RS20100 or BD88_RS09310) and (BD88_RS20105 or BD88_RS09305) | -
Dimethyl sulfoxide reductase (Menaquinol), periplasmatic | Dimethyl sulfoxide [periplasm] + Menaquinol 8 [cytosol] → Dimethyl sulfide [periplasm] + H2O [periplasm] + Menaquinone 8 [cytosol] | several | - | - | -
Ammonia-forming cytochrome c nitrite reductase, periplasmic (Menaquinol), periplasmatic | 2 H+ [periplasm] + 3 Menaquinol 8 [cytosol] + Nitrite [periplasm] → 2 H2O [periplasm] + 3 Menaquinone 8 [cytosol] + Ammonium [periplasm] | several | - | - | -
Nitrate reductase (Menaquinol-8), periplasmatic | 2 H+ [cytosol] + Menaquinol 8 [cytosol] + Nitrate [cytosol] → H2O [cytosol] + 2 H+ [periplasm] + Menaquinone 8 [cytosol] + Nitrite [cytosol] | several | - | - | -
Cytochrome c nitrite reductase | 6 Ferricytochrome c + 2 H2O + Ammonium ⇌ 6 Ferrocytochrome C + 8 H+ + Nitrite | cytosol | 1.7.2.2 | BD88_RS01425 | -
Respiratory nitrate reductase, periplasmic (Menaquinol), periplasmatic | Menaquinol 8 [cytosol] + Nitrate [periplasm] → H2O [periplasm] + Menaquinone 8 [cytosol] + Nitrite [periplasm] | several | - | - | -
Ammonia-forming cytochrome c nitrite reductase, periplasmic (Ubiquinol), periplasmatic | 2 H+ [periplasm] + Nitrite [periplasm] + 3 Ubiquinol-8 [cytosol] → 2 H2O [periplasm] + Ammonium [periplasm] + 3 Ubiquinone-8 [cytosol] | several | - | - | -
Trimethylamine N-oxide reductase (menaquinol 8) | H+ + Menaquinol 8 + Trimethylamine N-oxide → H2O + Menaquinone 8 + trimethylamine | cytosol | 1.6.6.9 | (BD88_RS09310 or BD88_RS20100) and (BD88_RS09315 or BD88_RS20095) and (BD88_RS20105 or BD88_RS09305) | -
Trimethylamine N-oxide reductase menaquinol 8 (extracellular) irreversible, periplasmatic | H+ [periplasm] + Menaquinol 8 [cytosol] + Trimethylamine N-oxide [periplasm] → H2O [periplasm] + Menaquinone 8 [cytosol] + trimethylamine [periplasm] | several | - | - | -
Trimethylamine N-oxide reductase demethylmenaquinol 8 (extracellular), periplasmatic | 2-Demethylmenaquinol 8 [cytosol] + H+ [periplasm] + Trimethylamine N-oxide [periplasm] ⇌ 2-Demethylmenaquinone 8 [cytosol] + H2O [periplasm] + trimethylamine [periplasm] | several | - | - | -
Hydrogenase (Demethylmenaquinone-8: 2 protons) | 2-Demethylmenaquinone 8 + Hydrogen → 2-Demethylmenaquinol 8 | cytosol | 1.12.99.6 | (BD88_RS06980 or BD88_RS19370) and (BD88_RS19365 or BD88_RS06995) | -
Dimethyl sulfoxide reductase (Demethylmenaquinol 8) | 2-Demethylmenaquinol 8 + Dimethyl sulfoxide → 2-Demethylmenaquinone 8 + Dimethyl sulfide + H2O | cytosol | 1.8.5.3 | (BD88_RS20105 or BD88_RS09305) and (BD88_RS09310 or BD88_RS20100) and (BD88_RS20095 or BD88_RS09315) | -
NADH dehydrogenase (demethylmenaquinone-8 & 0 protons) | 2-Demethylmenaquinone 8 + H+ + NADH → 2-Demethylmenaquinol 8 + NAD+ | cytosol | 1.6.5.3 | WP_001301763.1 or BD88_RS18175 | -
Dimethyl sulfoxide reductase (2-demethylmenaquinone), periplasmatic | 2-Demethylmenaquinol 8 [cytosol] + Dimethyl sulfoxide [periplasm] → 2-Demethylmenaquinone 8 [cytosol] + Dimethyl sulfide [periplasm] + H2O [periplasm] | several | - | - | -
Trimethylamine N-oxide reductase (demethylmenaquinol 8) | 2-Demethylmenaquinol 8 + H+ + Trimethylamine N-oxide → 2-Demethylmenaquinone 8 + H2O + trimethylamine | cytosol | 1.6.6.9 | (BD88_RS20105 or BD88_RS09305) and (BD88_RS09315 or BD88_RS20095) and (BD88_RS09310 or BD88_RS20100) | -
NADH dehydrogenase (ubiquinone-8 ) | H+ + NADH + Ubiquinone-8 → NAD+ + Ubiquinol-8 | cytosol | 1.6.5.3 | WP_001301763.1 or BD88_RS18175 | -
NADH dehydrogenase (ubiquinone-8 & 3.5 protons), periplasmatic | 4.5 H+ [cytosol] + NADH [cytosol] + Ubiquinone-8 [cytosol] → 3.5 H+ [periplasm] + NAD+ [cytosol] + Ubiquinol-8 [cytosol] | several | - | - | -
Nitrate reductase (Ubiquinol-8), periplasmatic | 2 H+ [cytosol] + Nitrate [cytosol] + Ubiquinol-8 [cytosol] → H2O [cytosol] + 2 H+ [periplasm] + Nitrite [cytosol] + Ubiquinone-8 [cytosol] | several | - | - | -
Respiratory nitrate reductase, periplasmic (Ubiquinol), periplasmatic | Nitrate [periplasm] + Ubiquinol-8 [cytosol] → H2O [periplasm] + Nitrite [periplasm] + Ubiquinone-8 [cytosol] | several | - | - | -
sn-glycerol 3-phosphate:quinone oxidoreductase | Glycerol 3-phosphate + Chinone ⇌ Dihydroxyacetone phosphate + Hydroquinone | cytosol | - | WP_000448121.1 | -

Genes: BD88_RS20095, BD88_RS09315, BD88_RS20100, BD88_RS09310, BD88_RS20105, BD88_RS09305, BD88_RS19910, WP_000055981.1, BD88_RS20540, BD88_RS22075, WP_001287046.1, BD88_RS02170, WP_000796310.1, BD88_RS06980, BD88_RS19370, BD88_RS19365, BD88_RS06995, BD88_RS18175, WP_001301763.1, BD88_RS01425, WP_000448121.1